One subsystem of AGORA2 Bacillus cereus BAG6X1 2, a genome-scale metabolic model of Bacillus cereus BAG6X1 2, version 2.01: 25 reactions and 51 genes.

- Aminoacetaldehyde + H2O + NAD+ <-> Glycine + 2 H+ + NADH in the cytosol. aldehyde dehydrogenase (aminoacetaldehyde, nad[c]) (EC 1.2.1.3), encoded by WP_002117248.1 or WP_002116595.1 or WP_002119061.1 or IEQ_RS14630 or IEQ_RS14955 or IEQ_RS05490. MetaNetX MNXR27865.
- (R)-Acetoin <-> (S)-Acetoin in the cytosol. (R)-Acetoin racemase, encoded by IEQ_RS16295 or WP_002014505.1.
- CO2 + NADH + Succinyl-CoA -> 2-Oxoglutarate + CoA + NAD+ in the cytosol. 2-Oxogluterate synthase (EC 1.2.4.2, 1.8.1.4, 2.3.1.61), encoded by IEQ_RS05280 or IEQ_RS05275. MetaNetX MNXR595.
- D-Glyceraldehyde + H+ + NADH <-> Glycerol + NAD+ in the cytosol. alcohol dehydrogenase (glycerol) (EC 1.1.1.1), encoded by WP_002121163.1 or IEQ_RS11400 or IEQ_RS18790 or WP_002116693.1 or WP_002118938.1 or WP_002119789.1 or IEQ_RS09730. MetaNetX MNXR68334.
- butanol + NAD+ <-> Butanal + H+ + NADH in the cytosol. alcohol dehydrogenase (butanol) (EC 1.1.1.-), encoded by (IEQ_RS15610 or WP_002121566.1) and unknown gene. MetaNetX MNXR15352.
- H2O + (S)-lactaldehyde + NAD+ -> 2 H+ + L-lactate + NADH in the cytosol. Lactaldehyde Dehydrogenase (EC 1.2.1.22), encoded by IEQ_RS13325 and IEQ_RS13325. Rhea 14280; KEGG R01446; MetaNetX MNXR101018.
- L-lactate -> Acetaldehyde + Formate in the cytosol. S lactate acetaldehyde lyase formate forming, encoded by IEQ_RS08135.
- Acetaldehyde + CoA + NAD+ <-> Acetyl-CoA + H+ + NADH in the cytosol. acetaldehyde dehydrogenase (acetylating) (EC 1.2.1.10), encoded by WP_002118665.1 or IEQ_RS18790. MetaNetX MNXR353.
- Acetyl-CoA + Carboxybiotin-carboxyl-carrier protein -> Holocarboxylase (biotin covalent bound to Lys residue of apoC) + Malonyl-CoA in the cytosol. Acetyl-CoA:carbon-dioxide ligase (ADP-forming) (EC 6.4.1.2), encoded by IEQ_RS19850 and IEQ_RS19855. MetaNetX MNXR48676.
- Acetyl-CoA + phosphate <-> Acetyl phosphate + CoA in the cytosol. phosphotransacetylase (EC 2.3.1.8), encoded by IEQ_RS22160 or WP_002016367.1. MetaNetX MNXR4502.
- Acetate + ATP <-> Acetyl phosphate + ADP in the cytosol. acetate kinase (EC 2.7.2.1), encoded by WP_002123027.1 or IEQ_RS20035. MetaNetX MNXR390.
- 2 Ferricytochrome c + L-lactate -> 2 Ferrocytochrome C + 2 H+ + Pyruvate in the cytosol. L-Lactate dehydrogenase, irreversible, encoded by IEQ_RS21345 or IEQ_RS08285 or IEQ_RS23845 or WP_002012312.1 or WP_002124215.1 or WP_002089250.1.
- 2-Oxobutanoate + H+ + Pyruvate -> (S)-2-Aceto-2-hydroxybutanoate + CO2 in the cytosol. 2-aceto-2-hydroxybutanoate synthase (EC 2.2.1.6), encoded by WP_002117454.1. MetaNetX MNXR76182.
- Propanal + Pyruvate <-> 4-Hydroxy-2-oxohexanoate in the cytosol. 4-hydroxy-2-oxohexanoate pyruvate-lyase (propanal-forming), encoded by IEQ_RS09000 or WP_002118667.1.
- D-lactate + NAD+ <-> H+ + NADH + Pyruvate in the cytosol. D-Lactate Dehydrogenase (EC 1.1.1.28), no gene assigned. Rhea 16372; KEGG R00704; MetaNetX MNXR101037.
- CoA + Pyruvate -> Acetyl-CoA + Formate in the cytosol. pyruvate formate lyase (EC 2.3.1.54), encoded by IEQ_RS01955 or IEQ_RS01960. MetaNetX MNXR4175.
- H2O + Pyruvate + Ubiquinone-8 -> Acetate + CO2 + Ubiquinol-8 in the cytosol. pyruvate oxidase (EC 1.2.2.2), encoded by IEQ_RS10355. MetaNetX MNXR55841.
- H+ + Pyruvate -> Acetaldehyde + CO2 in the cytosol. pyruvate decarboxylase (EC 4.1.1.1), encoded by IEQ_RS11170 or IEQ_RS11170. MetaNetX MNXR4550.
- H+ + O2 + phosphate + Pyruvate -> Acetyl phosphate + CO2 + Hydrogen peroxide in the cytosol. pyruvate oxidase (EC 1.2.3.3), encoded by WP_002119328.1. MetaNetX MNXR4372.
- L-lactate + Ubiquinone-8 -> Pyruvate + Ubiquinol-8 in the cytosol. L-Lactate dehydrogenase (ubiquinone) (EC 1.1.2.3), encoded by IEQ_RS21345 or IEQ_RS08285 or WP_002089250.1 or WP_002124215.1 or IEQ_RS23845 or WP_002012312.1. MetaNetX MNXR55668.
- L-lactate + Menaquinone 8 -> Menaquinol 8 + Pyruvate in the cytosol. L-Lactate dehydrogenase (menaquinone) (EC 1.1.2.3), encoded by WP_002089250.1 or WP_002124215.1 or IEQ_RS23845 or WP_002012312.1 or IEQ_RS21345 or IEQ_RS08285. MetaNetX MNXR69304.
- L-malate + NADP+ -> CO2 + NADPH + Pyruvate in the cytosol. Malic Enzyme (NADP) (EC 1.1.1.40), encoded by IEQ_RS02330 or IEQ_RS19865. Rhea 18256; KEGG R00216; MetaNetX MNXR101443.
- Dihydroxyacetone phosphate -> methylglyoxal + phosphate in the cytosol. Methylglyoxal Synthase (EC 4.2.3.3), encoded by WP_000684753.1 or IEQ_RS06765. Rhea 17940; KEGG R01016; MetaNetX MNXR101551.
- Reduced glutathione + methylglyoxal -> (R)-S-lactoylglutathionate(1-) in the cytosol. Lactoylglutathione Lyase (EC 4.4.1.5), encoded by IEQ_RS13380 or IEQ_RS22990 or IEQ_RS03465 or WP_002116429.1. Rhea 19072; KEGG R02530; MetaNetX MNXR100355.
- H2O + (R)-S-lactoylglutathionate(1-) -> Reduced glutathione + H+ + D-lactate in the cytosol. Hydroxyacylglutathione Hydrolase (EC 3.1.2.6), encoded by IEQ_RS17685. Rhea 25248; KEGG R01736; MetaNetX MNXR100353.

Genes: WP_002117248.1, WP_002116595.1, WP_002119061.1, IEQ_RS14630, IEQ_RS14955, IEQ_RS05490, WP_002118665.1, IEQ_RS18790, IEQ_RS19850, IEQ_RS19855, WP_002117454.1, WP_002123027.1, IEQ_RS20035, IEQ_RS16295, WP_002014505.1, IEQ_RS05280, IEQ_RS05275, WP_002121163.1, IEQ_RS11400, WP_002116693.1, WP_002118938.1, WP_002119789.1, IEQ_RS09730, IEQ_RS15610, WP_002121566.1, IEQ_RS17685, IEQ_RS09000, WP_002118667.1, IEQ_RS08135, IEQ_RS13325, IEQ_RS13380, IEQ_RS22990, IEQ_RS03465, WP_002116429.1, IEQ_RS21345, IEQ_RS08285, IEQ_RS23845, WP_002012312.1, WP_002124215.1, WP_002089250.1, IEQ_RS02330, IEQ_RS19865, WP_000684753.1, IEQ_RS06765, IEQ_RS01955, IEQ_RS01960, IEQ_RS10355, IEQ_RS22160, WP_002016367.1, IEQ_RS11170, WP_002119328.1

Subsystem: Pyruvate metabolism